AGORA 1.03 Bifidobacterium ruminantium DSM 6489: Lysine metabolism
Organism: Bifidobacterium ruminantium DSM 6489
10 reactions and 7 genes.

1. Lysine biosynthesis AAA pathway 2/AcetylCoA to Lysine (ACCOALYS2)
   N2-Acetyl-L-aminoadipyl-delta-phosphate + NADPH => N2-Acetyl-L-aminoadipate semialdehyde + NADP+ + phosphate  (cytosol)
   Genes: g.239970.CDS.1348

2. dihydrodipicolinate synthase (DHDPS)
   L-Aspartate 4-semialdehyde + pyruvate => 2,3-Dihydrodipicolinate + 2 H2O + H+  (cytosol)

3. dihydrodipicolinate reductase (NADPH) (DHDPRy), EC 1.3.1.26
   2,3-Dihydrodipicolinate + H+ + NADPH => NADP+ + 2,3,4,5-Tetrahydrodipicolinate  (cytosol)

4. 2,3,4,5-Tetrahydrodipicolinate conversion to L-2-Amino-6-oxopimelate (spontaneous) (L2A6OD2s)
   H2O + H+ + 2,3,4,5-Tetrahydrodipicolinate => L-2-Amino-6-oxopimelate  (cytosol)

5. L-2-Amino-6-oxopimelate conversion to 2,3,4,5-Tetrahydrodipicolinate (spontaneous) (L2A6ODs)
   L-2-Amino-6-oxopimelate => H2O + H+ + 2,3,4,5-Tetrahydrodipicolinate  (cytosol)
   Genes: unknown gene

6. tetrahydrodipicolinate succinylase (THDPS), EC 2.3.1.117
   H2O + Succinyl-CoA + 2,3,4,5-Tetrahydrodipicolinate => CoA + N-Succinyl-2-L-amino-6-oxoheptanedioate  (cytosol)
   Genes: g.239970.CDS.1035 or g.239970.CDS.1035

7. succinyldiaminopimelate transaminase (SDPTA), EC 2.6.1.17
   2-Oxoglutarate + N-Succinyl-LL-2,6-diaminoheptanedioate <=> L-glutamate(1-) + N-Succinyl-2-L-amino-6-oxoheptanedioate  (cytosol)
   Genes: g.239970.CDS.1539 or g.239970.CDS.651

8. succinyl-diaminopimelate desuccinylase (SDPDS), EC 3.5.1.18
   H2O + N-Succinyl-LL-2,6-diaminoheptanedioate => LL-2,6-Diaminoheptanedioate + Succinate  (cytosol)
   Genes: g.239970.CDS.1208

9. diaminopimelate epimerase (DAPE), EC 5.1.1.7
   LL-2,6-Diaminoheptanedioate <=> meso-2,6-Diaminoheptanedioate  (cytosol)
   Genes: g.239970.CDS.1434

10. diaminopimelate decarboxylase (DAPDC), EC 4.1.1.20
   meso-2,6-Diaminoheptanedioate + H+ => CO2 + L-lysinium(1+)  (cytosol)
   Genes: g.239970.CDS.1045